Path2Models BMID000000142704: Isoquinoline alkaloid biosynthesis
Organism: Streptococcus suis (strain GZ1)
2 reactions and 1 gene.
The model assigns no subsystems; reactions are grouped by the KEGG pathway of their KEGG reaction, so a group may be only a fragment of its pathway. Arrows are two-way because the pipeline did not curate directions.

1. L-tyrosine:2-oxoglutarate aminotransferase, EC 2.6.1.1, 2.6.1.5, 2.6.1.57, 2.6.1.9
   2-oxoglutarate + L-tyrosine zwitterion <-> 3-(4-hydroxyphenyl)pyruvate + L-glutamate  (intracellular)
   Genes: SSGZ1_0802
   KEGG R00734

2. L-Tyrosine:oxygen oxidoreductase (deaminating), EC 1.4.3.2
   H(+) + H2O + dioxygen + L-tyrosine zwitterion <-> H(+) + NH4(+) + 3-(4-hydroxyphenyl)pyruvate + hydrogen peroxide  (intracellular)
   Genes: SSGZ1_0802
   KEGG R00729